AGORA2 Bacillus wiedmannii MM3: Pentose phosphate pathway
Organism: Bacillus wiedmannii MM3
22 reactions and 37 genes.

1. Deoxyribokinase (DRBK), EC 2.7.1.15
   ATP + 2-deoxy-D-ribose → 2-deoxy-D-ribose 5-phosphate(2-) + ADP + H+  (cytosol)
   Genes: WP_001132878.1 or BCERE0006_RS03185

2. 2-Deoxy-D-ribose-5-phosphate acetaldehyde-lyase (DRPAr), EC 4.1.2.4
   2-deoxy-D-ribose 5-phosphate(2-) ⇌ Acetaldehyde + Glyceraldehyde 3-phosphate  (cytosol)
   Genes: BCERE0006_RS08665

3. Transaldolase (TALA), EC 2.2.1.2
   Glyceraldehyde 3-phosphate + Sedoheptulose 7-phosphate ⇌ D-Erythrose 4-phosphate + D-Fructose 6-phosphate  (cytosol)
   Genes: 526971.3.1223_41.peg or 526971.3.4015_41.peg

4. Sedoheptulose 1,7-bisphosphate D-glyceraldehyde-3-phosphate-lyase (FBA3), EC 4.1.2.13
   Sedoheptulose 1,7-bisphosphate ⇌ Dihydroxyacetone phosphate + D-Erythrose 4-phosphate  (cytosol)
   Genes: BCERE0006_RS25460

5. Transketolase (TKT2), EC 2.2.1.1
   D-Erythrose 4-phosphate + D-xylulose 5-phosphate(2-) ⇌ D-Fructose 6-phosphate + Glyceraldehyde 3-phosphate  (cytosol)
   Genes: 526971.3.4017_42.peg or 526971.3.4234_42.peg

6. D-xylulose-5-phosphate:thiamin diphosphate glycolaldehydetransferase (TDPGAT)
   H+ + Thiamine diphosphate + D-xylulose 5-phosphate(2-) ⇌ alpha,beta-Dihydroxyethyl-ThDP + Glyceraldehyde 3-phosphate  (cytosol)
   Genes: WP_000366437.1

7. Transketolase (TKT1), EC 2.2.1.1
   alpha-D-Ribose 5-phosphate + D-xylulose 5-phosphate(2-) ⇌ Glyceraldehyde 3-phosphate + Sedoheptulose 7-phosphate  (cytosol)
   Genes: 526971.3.4017_42.peg or 526971.3.4234_42.peg

8. ATPSedoheptulose 7-phosphate 1-phosphotransferase (PFK_3), EC 2.7.1.11
   ATP + Sedoheptulose 7-phosphate → ADP + H+ + Sedoheptulose 1,7-bisphosphate  (cytosol)
   Genes: BCERE0006_RS22040 or (BCERE0006_RS00045 or BCERE0006_RS00050 or WP_000148207.1)

9. 2-Deoxy-D-Ribose 1-Phosphate 1, 5-Phosphomutase Ec:5.4.2.7 (r0570)
   2-Deoxy-D-ribose 1-phosphate ⇌ 2-deoxy-D-ribose 5-phosphate(2-)  (cytosol)
   Genes: (WP_001046077.1 or BCERE0006_RS19245) or (BCERE0006_RS10590 or WP_000902133.1)

10. beta-D-Glucose-6-phosphateNADP+ 1-oxoreductase (G6PBDH), EC 1.1.1.49
   beta-D-glucose 6-phosphate + NADP+ ⇌ 6-phospho-D-glucono-1,5-lactone + H+ + NADPH  (cytosol)
   Genes: 526971.3.4018_46.peg

11. 6-Phosphogluconolactonase (PGL), EC 3.1.1.31
   6-phospho-D-glucono-1,5-lactone + H2O → 6-Phospho-D-gluconate + H+  (cytosol)
   Genes: 526971.3.4012_32.peg

12. Phosphogluconate Dehydrogenase (GND), EC 1.1.1.351, 1.1.1.44
   6-Phospho-D-gluconate + NADP+ → CO2 + NADPH + D-ribulose 5-phosphate(2-)  (cytosol)
   Genes: 526971.3.2856_18.peg or 526971.3.4016_18.peg

13. Ribulose 5-Phosphate 3-Epimerase (RPE), EC 5.1.3.1
   D-ribulose 5-phosphate(2-) ⇌ D-xylulose 5-phosphate(2-)  (cytosol)
   Genes: (WP_000589963.1 or BCERE0006_RS18090) or (WP_000691184.1 or BCERE0006_RS06565 or WP_000869421.1 or BCERE0006_RS25005)

14. Ribose-5-Phosphate Isomerase (RPI), EC 5.3.1.6
   alpha-D-Ribose 5-phosphate ⇌ D-ribulose 5-phosphate(2-)  (cytosol)
   Genes: 526971.3.297_40.peg or 526971.3.3269_39.peg

15. glucose 6-phosphate dehydrogenase (G6PDH2)
   D-Glucose 6-phosphate + NADP+ → 6-phospho-D-glucono-1,5-lactone + H+ + NADPH  (cytosol)
   Genes: 526971.3.4018_46.peg

16. gluconokinase (GNK), EC 2.7.1.12
   ATP + D-gluconate → 6-Phospho-D-gluconate + ADP + H+  (cytosol)
   Genes: (BCERE0006_RS10450 or BCERE0006_RS15750) or (BCERE0006_RS15750 or BCERE0006_RS10450)

17. beta-D-Glucose:NAD+ 1-oxoreductase (GNOX), EC 1.1.1.47
   beta D-glucose + NAD+ ⇌ Gluconolactone + H+ + NADH  (cytosol)
   Genes: 526971.3.4623_16.peg or 526971.3.5469_16.peg

18. beta-D-Glucose:NADP+ 1-oxoreductase (GNOXy), EC 1.1.1.47
   beta D-glucose + NADP+ ⇌ Gluconolactone + H+ + NADPH  (cytosol)
   Genes: 526971.3.4623_16.peg or 526971.3.5469_16.peg

19. Phosphopentomutase (PPM), EC 5.4.2.-, 5.4.2.2, 5.4.2.7
   alpha-D-Ribose 1-phosphate ⇌ alpha-D-Ribose 5-phosphate  (cytosol)
   Genes: (WP_001046077.1 or BCERE0006_RS19245) or (WP_000902133.1 or BCERE0006_RS10590)

20. Phosphoribosylpyrophosphate Synthetase (PRPPS), EC 2.7.6.1
   ATP + alpha-D-Ribose 5-phosphate ⇌ AMP + H+ + 5-Phospho-alpha-D-ribose 1-diphosphate  (cytosol)
   Genes: WP_000107420.1 or BCERE0006_RS00240

21. Ribokinase (RBK), EC 2.7.1.15
   ATP + D-ribose → ADP + H+ + alpha-D-Ribose 5-phosphate  (cytosol)
   Genes: BCERE0006_RS03185 or WP_001132878.1

22. D-Ribulokinase (RBK_D), EC 2.7.1.47
   ATP + D-ribulose → ADP + H+ + D-ribulose 5-phosphate(2-)  (cytosol)
   Genes: WP_001056120.1 or BCERE0006_RS01885

Genes: WP_001132878.1, BCERE0006_RS03185, BCERE0006_RS08665, BCERE0006_RS25460, 526971.3.4018_46.peg, 526971.3.2856_18.peg, 526971.3.4016_18.peg, BCERE0006_RS10450, BCERE0006_RS15750, 526971.3.4623_16.peg, 526971.3.5469_16.peg, BCERE0006_RS22040, BCERE0006_RS00045, BCERE0006_RS00050, WP_000148207.1, 526971.3.4012_32.peg, WP_001046077.1, BCERE0006_RS19245, WP_000902133.1, BCERE0006_RS10590, WP_000107420.1, BCERE0006_RS00240, WP_001056120.1, BCERE0006_RS01885, WP_000589963.1, BCERE0006_RS18090, WP_000691184.1, BCERE0006_RS06565, WP_000869421.1, BCERE0006_RS25005, 526971.3.297_40.peg, 526971.3.3269_39.peg, 526971.3.1223_41.peg, 526971.3.4015_41.peg, WP_000366437.1, 526971.3.4017_42.peg, 526971.3.4234_42.peg